Exchange/demand reaction in Escherichia coli P0299917 7
Subsystem of AGORA2 Escherichia coli P0299917 7, a genome-scale metabolic model of Escherichia coli P0299917 7, version 2.01. It holds 576 reactions and 104 genes.

1. Demand for ATP, Cytosolic
   ATP + H2O => ADP + H+ + phosphate  (cytosol)
   MetaNetX MNXR892

2. DNA replication
   => DNA replication  (cytosol)
   Genes: unknown genes and ECP02999177_RS00905 and ECP02999177_RS20645 and ECP02999177_RS12775 and ECP02999177_RS16955 and ECP02999177_RS21920 and ECP02999177_RS17225 and unknown genes and ECP02999177_RS02600 and ECP02999177_RS06610 and ECP02999177_RS20635 and ECP02999177_RS21275 and unknown genes and (ECP02999177_RS27340 or ECP02999177_RS25575 or ECP02999177_RS22625) and unknown gene and ECP02999177_RS03330 and ECP02999177_RS13615 and ECP02999177_RS17035 and ECP02999177_RS20650 and ECP02999177_RS07410

3. Protein biosynthesis
   => Protein biosynthesis  (cytosol)
   Genes: ECP02999177_RS00925 and ECP02999177_RS23340 and ECP02999177_RS22190 and ECP02999177_RS18510 and ECP02999177_RS22230 and ECP02999177_RS09950 and ECP02999177_RS22175 and ECP02999177_RS18465 and ECP02999177_RS12180 and unknown gene and ECP02999177_RS09945 and ECP02999177_RS05565 and ECP02999177_RS20270 and ECP02999177_RS22170 and unknown gene and ECP02999177_RS18065 and ECP02999177_RS22200 and ECP02999177_RS22155 and ECP02999177_RS23350 and ECP02999177_RS22285 and ECP02999177_RS02845 and unknown gene and ECP02999177_RS09975 and ECP02999177_RS14955 and ECP02999177_RS09965 and ECP02999177_RS22240 and ECP02999177_RS17865 and ECP02999177_RS18725 and ECP02999177_RS10870 and ECP02999177_RS22165 and ECP02999177_RS22150 and (ECP02999177_RS21925 or ECP02999177_RS01435) and (ECP02999177_RS16115 or ECP02999177_RS22975) and ECP02999177_RS10930 and ECP02999177_RS06560 and ECP02999177_RS22235 and ECP02999177_RS18475 and ECP02999177_RS18060 and ECP02999177_RS09960 and ECP02999177_RS22135 and ECP02999177_RS13535 and ECP02999177_RS22125 and ECP02999177_RS09540 and ECP02999177_RS22160 and ECP02999177_RS20275 and ECP02999177_RS20655 and ECP02999177_RS22250 and ECP02999177_RS05155 and ECP02999177_RS22185 and ECP02999177_RS22195 and (ECP02999177_RS01430 or ECP02999177_RS22225) and ECP02999177_RS22215 and ECP02999177_RS22130 and ECP02999177_RS14600 and ECP02999177_RS14615 and ECP02999177_RS17765 and ECP02999177_RS17220 and ECP02999177_RS22205 and ECP02999177_RS18505 and ECP02999177_RS18470 and ECP02999177_RS00105 and ECP02999177_RS22210 and ECP02999177_RS19835 and ECP02999177_RS22120 and ECP02999177_RS22145 and ECP02999177_RS14115 and ECP02999177_RS22115 and ECP02999177_RS00830 and ECP02999177_RS00090 and ECP02999177_RS17870 and ECP02999177_RS22180 and unknown gene and ECP02999177_RS03340 and ECP02999177_RS23685 and ECP02999177_RS22140 and ECP02999177_RS23355 and ECP02999177_RS19840

4. RNA transcription
   => RNA transcription  (cytosol)
   Genes: ECP02999177_RS13220 and unknown gene and ECP02999177_RS14605 and ECP02999177_RS20660 and ECP02999177_RS17785 and unknown gene and ECP02999177_RS14400 and ECP02999177_RS17175 and ECP02999177_RS22245 and ECP02999177_RS17230 and ECP02999177_RS18455 and unknown gene and ECP02999177_RS18460

Boundary reactions, cytosol, leaves the system: 4-Hydroxy-benzyl alcohol; 5-deoxyribose; 5-Methylthio-D-ribose; S-Adenosyl-4-methylthio-2-oxobutanoate; glycolaldehyde; Hydroquinone; Sodium; Biotin; 5-Deoxyadenosine; glycine betaine; KDO(2)-lipid IV(A) with laurate; [ThiS protein].

Boundary reactions, cytosol, both ways: 4,5-dihydroxy-2,3-pentanedione; Produced biomass; Peptidoglycan polymer (n-1 subunits); 5,6-Dimethylbenzimidazole; Sulfur; Thiocarboxy-[ThiS protein].

Boundary reactions, extracellular space, both ways: 1,5-Diaminopentane; 1-hydroxy S-ibuprofen; 1-hydroxy S-ibuprofen-glucuronide; 1-OH-midazolam-glucuronide; 1-OH-midazolam; 2-Dehydro-3-deoxy-D-gluconate; 2-Demethylmenaquinone 8; 2-hydroxy-atorvastatin-acid / ortho-hydroxy-atorvastatin acid; 2-hydroxy-atorvastatin-acyl-glucuronide; 2-hydroxy-atorvastatin-lactone / ortho-hydroxy-atorvastatin lactone; 2-hydroxy-atorvastatin-lactone-glucuronide; 2-hydroxy-S-ibuprofen; 2-hydroxy S-ibuprofen-glucuronide; 2-Hydroxyphenylacetate; 2-Oxobutanoate; 2-Hydroxycarbamazepine; 2-Hydroxy Carbamazepine Glucuronide; 2-Hydroxymetronidazole; 2-Hydroxymetronidazole Glucuronide; L-dopa; 3-hydroxy S-ibuprofen; 3-hydroxy S-ibuprofen-glucuronide; 3-methoxy-acetaminophen; 3-Hydroxycarbamazepine; 3-Hydroxy Carbamazepine Glucuronide; 3-Hydroxydesloratadine; 3-Hydroxydesloratadine Glucuronide; 3-Hydroxy N-Desethylamiodarone (3-Hydroxy_MDEA) (M8); 3-Hydroxy N-Desethylamiodarone Glucuronide (3-Hydroxy_MDEA_Glc) (M15); 3-Hydroxymorphinan; 3-Hydroxymorphinan O-Glucuronide; 4-Aminobutanoate; 4-Aminobenzoate; 4-Dehydroxytempol; 4-Dehydroxytempol 1-O-Glucuronide; 4-OH-midazolam-glucuronide; 4-Hydroxydiclofenac; 4-Hydroxydiclofenac Glucuronide; 4-Hydroxybenzyl Ketoprofen; 4-Hydroxybenzyl Ketoprofen Glucuronide; 4-Hydroxy Levamisole (M1); 4-Hydroxy Levamisole Glucuronide; 4-Hydroxymethamphetamine; 4-Hydroxymethamphetamine Glucuronide; 4-Hydroxypropanolol; 4-Hydroxypropranolol Glucuronide; 4-Hydroxytriazolam; 4-Hydroxy Triazolam Glucuronide; 4-Hydroxyvoriconazole; 4-Hydroxyvoriconazole Glucuronide; 4-OH-midazolam; 5-Aminosalicylic Acid (Mesalamine); 5-Fluorouracil; 5-Methyltetrahydrofolate; 5-Hydroxy-Sulfapyridine; 5-Hydroxy-Sulfapyridine-O-Glucuronide; 5-hydroxy-fluvastatin; 5-hydroxy-fluvastatin-glucuronide; 6-beta-OH-gliclazide; 6-beta-OH-gliclazide-glucuronide; 6-hydroxy-fluvastatin; 6-hydroxy-fluvastatin-glucuronide; 7-Aminoclonazepam; 7-beta-OH-gliclazide; 7-beta-OH-gliclazide-glucuronide; 7-Dehydrochenodeoxycholate; 3alpha,12alpha-Dihydroxy-7-oxo-5beta-cholanate; 7-hydroxy-Efavirenz; 7-hydroxy-Efavirenz Glucuronide; 8,14-Dihydroxyefavirenz; 8,14-Dihydroxyefavirenz Glucuronide; 8-hydroxy-Efavirenz; 8-hydroxy-Efavirenz Glucuronide; chenodeoxycholate; L-cysteate(1-); N-Hydroxylated Phenacetin; N-Hydroxylated Phenacetin Glucuronide; R-6-Hydroxywarfarin; R-6-Hydroxywarfarin Glucuronate; R-7-Hydroxywarfarin; R-7-Hydroxy Warfarin Glucuronate; R-8-Hydroxywarfarin; R-8-Hydroxywarfarin Glucuronate; S-4-Hydroxywarfarin; S-4-Hydroxywarfarin Glucuronate; S-6-Hydroxywarfarin; S-6-Hydroxywarfarin Glucuronate; Acetate; N-Acetyl-5-Aminosalicylic Acid; Acetyl 4-Aminobenzoylglycine; Acetyl 4-Aminobenzoylglycine Glucuronide; Acetaldehyde; N-acetyl-D-glucosamine; N-Acetylisoniazid; acetaminophen/ paracetamol; Acetaminophen Glucuronide; Acetaminophen glucuronide; Adenosine; Adenosylcobalamin; 2-Oxoglutarate; D-alanine; L-alanine; L-alanyl-L-aspartate; L-alanyl-L-glutamine; L-alanyl-L-glutamate; L-alanylglycine; L-alanyl-L-histidine; L-alanyl-L-leucine; L-alanyl-L-threonine; Allantoin; 4-Hydroxyalprazolam; 4-Hydroxyalprazolam Glucuronide; Alpha-Hydroxyalprazolam; Alpha-Hydroxyalprazolam Glucuronide; Desmethylalfentanil (AM14); Desmethylalfentanil Glucuronide (AM14 Glucuronide); AM1c (cyclosporine); AM1c-glucuronide (cyclosporine); N-(4-Hydroxyphenyl)Propanamide (AM5); N-(4-Hydroxyphenyl)Propanamide Glucuronide (AM5 Glucuronide); Desmethylnoralfentanil (AM6); Desmethylnoralfentanil Glucuronide (AM6 Glucuronide); Amiodarone; Carboxylamiodarone (M12); Carboxylamiodarone Glucuronide (M19); Amiodarone Glucuronide (M16); 4-Aminobenzoylglycine; 4-Aminobenzoylglycine Glucuronide; Oxidation Product Of M3 M6; Amantadine M6 Glucuronide; 7-Amino Nitrozepam; L-arabinose; Arbutin; L-arginine; L-asparagine; arsenite; arsenate; L-aspartate; atorvastatin-acid; atorvastatin-acyl-glucuronide / G2; atorvastatin-ether-glucuronide -G1; atorvastatin-lactone; atorvastatin-lactone-ether-glucuronide / G3; (Bis-(P-Hydroxyphenyl)-Pyridyl-2-Methane; Bis-(P-Hydroxy-Phenyl)-Pyridyl-2-Methane Glucuronide; BILR 355; BILR M10; BILR M12; BILR M14; BILR M15.

Boundary reactions, extracellular space, both ways: BILR M16; BILR M7; Bosentan; Bosentan Glucuronide; Biotin; butanesulfonate; benzoate; Benzoic Acid Glucuronide; Benzamide; calcium(2+); S-carboxy ibuprofen; S-carboxy ibuprofen glucuronide; Cob(I)alamin; Cob(II)alamin; Carbamazepine; Carbamazepine Glucuronide; Cadmium; CD6168; CD6168 Glucuronide; cellobiose; L-cysteinylglycine; Chloramphenicol; Chloramphenicol 3-Glucuronide; Choline; Cholate; Citrate; Chloride; Celecoxib; Carboxycelecoxib; Carboxycelecoxib Glucuronide; Celecoxib Glucuronide; Clopidogrel Carboxylic Acid; Clopidogrel Acyl-Beta-D-Glucuronide; Carbon dioxide; Co2+; L-Carnitine; cerivastatin-M1; cerivastatin-M23; cytosine; crotonobetaine; Cu2+; cerivastatin-M1-glucuronide; cerivastatin-M23-glucuronide; Cyanate; Cytidine; Clonazepam; Deaminated Amiodarone (M5); Deaminated Amiodarone Glucuronide (M14); 2-deoxyadenosine; Diclofenac; Diclofenac Acyl Glucuronide; Deoxycytidine; Di-N-Desethylamiodarone (DDEA); Di-N-Desethylamiodarone Glucuronide Conjugate (DDEA_Glc); Desmethylastemizole; Desmethylastemozole Glucuronide; Gemcitabine; 2,2-Difluorodeoxyuridine; Deoxyguanosine; 5,6-Dihydro-5-fluorouracil; 2,3-dihydroxicinnamic acid; 3-(2,3-Dihydroxyphenyl)propanoate; Digoxin; Digoxin 16-Glucuronide; Deoxyinosine; Deleobuvir; Deleobuvir Glucuronide; Dimethylamine; Dimethyl sulfide; Dimethyl sulfoxide; 5-O-Desmethyl Donepezil; 6-O-Desmethyldonepezil; Donepezil Metabolite M11; Donepezil Metabolite M12; Donepezil Metabolite M13; Donepezil Metabolite M14; Donepezil Metabolite M9; Etravarine Dihydroxylated (M4, M5, M6); Etravarine Dihydroxylated Glucuronide; Dihydroxyvoriconazole; Dihydroxyvoriconazole Glucuronide; Dopamine; 2-deoxy-D-ribose; Deoxyuridine; Dextrorphan; Dextrorphan O-Glucuronide; Efavirenz; Efavirenz Glucuronide; Eltrombopag; Eltrombopag Glucuronide (M2); Eltrombopag M3 (Glucuronide Conjugate); Eltrombopag M4 (Glucuronide Conjugate); Estradiol c; 17beta-estradiol 3-glucosiduronic acid; Estriol c; 16-Glucuronide-estriol; Estrone cytosol; estrone 3-glucosiduronic acid; Ethanolamine; ethanesulfonate; Ethanol; Ezetimibe; Ezetimibe Glucuronide; formaldehyde; 5-Fluorocytosine; Fe2+; Fe3+; Ferrichrome; Folate; Formate; D-Fructose; D-Fructuronate; L-Fucose 1-phosphate; Fumarate; fluvastatin; fluvstatin-glucuronide; des-isopropyl-dihydro-fluvastatin-tetranor; des-isopropyl-dihydro-fluvastatin-tetranor-glucuronide; D-Glucose 6-phosphate; D-Galactose; D-Galactarate; D-Galactonate; galactitol; D-Galacturonate; D-Glucosamine; gamma-butyrobetaine; glucuronide-conjugate of 3-methoxy-acetaminophen; D-glucose; D-gluconate; D-glucarate(2-); D-glucuronate; L-glutamine; Galantamine; Galantamine Glucuronide; L-glutamate; Glycine; Glycyl-L-asparagine; Glycyl-L-aspartate; glycine betaine; Glycerol; Glycerol 3-phosphate; glycolate; Gly-Cys; Glycyl-L-glutamine; Glycyl-L-glutamate; Glycylleucine; Glycyl-L-methionine; Glycylphenylalanine; Glycylproline; Glycyl-L-tyrosine.

Boundary reactions, extracellular space, both ways: Gemfibrozil; Gemfibrozil 1-O-Beta-Glucuronide; Gemfibrozil M1 (4-Ring Hydroxylated Metabolite); Gemfibrozil M2 (Benzyl Alcohol Metabolite); Gemfibrozil M3 (Benzoic Acid Metabolite); M3 Glucuronide; M2 Glucuronide; M1 Glucuronide; Guanosine; glucuronide-thiomethyl-acetaminophen conjugate; proton; Hydrogen; Water; Hexadecanoate (n-C16:0); hexanesulfonate; Hg2+; L-histidine; Hesperetin; Hesperetin 3,7-Diglucuronide; Hesperetin 3-O-Glucuronide (Aglycone Of Hesperidin); Hesperetin 3-O-Sulfate; Hesperetin 3-O-Glucuronide 7-Sulfate; Hesperetin 7-O-Glucuronide (Aglycone Of Hesperidin); Hesperetin 7-O-Sulfate; Hesperetin 7-O-Glucuronide 3-Sulfate; Hypoxanthine; ibuprofen-S; ibuprofen acyl glucuronide; L-Idonate; L-isoleucine; Indomethacin; Indomethacin Glucuronide; indole-3-acetate; Indole; Inosine; Indinavir; Indanyl Glucuronide M1; Isethionic acid; Isoniazid; Isosorbide 5-Mononitrate; Isosorbide 5-Mononitrate 2-Beta-D-Glucuronide; potassium; Ketoprofen (2-(3-Benzoylphenyl)Propionic Acid); Ketoprofen Glucuronide; D-lactate; L-lactate; Lactulose; Lactose; L-leucine; Losartan-E3174/ losartan-M6; Losartan; Losartan-N1-glucuronide; Losartan-M4 (glucuronide derivative); Losartan-N2-glucuronide / Losartan-M7; L-lysine; L-malate; Maltose; Maltohexaose; maltotriose; D-Mannose; D-Mannose 6-phosphate; mannotriose (beta-1,4); Midazolam; Midazolam Glucuronide; Midazolam-Glucuronide; Melibiose; methanol; D-Methionine; L-methionine; L-methionyl-L-alanine; L-methionine-R-sulfoxide; L-Methionine Sulfoxide; magnesium; Misonidazole; Misonidazole Glucuronide; Mn2+; D-Mannitol; 3-(n-Morpholino)Propanesulfonic Acid; Menaquinone 7; Menaquinone 8; Morphine; Morphine 3-Glucuronide; Morphine 6-Glucuronide; methanesulfonate; Metronidazole; Metronidazole Beta-D-Glucuronide; Sodium; Nicotinate; Nicotinamide; Nitrosochloramphenicol; Ammonium; NMN; Nitrite; Nitrate; Nisoldipine (M5); Nisoldipine (M5) Glucuronide; Norverapamil; Norverapamil Glucuronide; Nitrazepam, Benzalin, Neozepam; O2; octadecanoate (n-C18:0); O-Desmethylepigalantamine; O-Desmethylepigalantamine Glucuronide; O-Desmethylgalantamine; O-Desmethylgalantamine Glucuronide; Etravarine Monohydroxylated (M1, M2, M3); Etravarine Monohydroxylated Glucuronide (M7); P-Hydroxyphenobarbital; Phenobarbital O-Glucuronide; Ornithine; phenylacetate; Lead; p-Cresol; L-phenylalanine; Protoheme; p-hydroxyphenylpropionic acid; 3-(3-Hydroxyphenyl)Propionate Glucuronide; Phenacetin Glucuronide; hydrogenphosphate; Pimelate; (R)-Pantothenate; Propionate; Diphosphate; Phenylpropanoate; L-proline; Probenecid; Probenecid Acyl Beta-D-Glucuronide; Prontosil; Prontosil Glucuronide; Propranolol; Propranolol Glucuronide; Paroxetine Mi; Paroxetine Mii; Paroxetine Mii Glucuronide; Paroxetine Mi Glucuronide; Putrescine; pitavastatin; pitavastatin-glucuronide; pravastatin; pravastatin glucuronide; Pyridoxamine; Pyridoxal; Pyridoxine; Ubiquinone-8; R406; Lactam N-Glucuronide Of R406; R529; Glucuronide R529; R788 (Fostamatinib); Regorafenib.

Boundary reactions, extracellular space, both ways: regorafenib-N-ß-glucuronide; Repaglinide; Repaglinide Acyl-Beta-D-Glucuronide; D-ribose; Riboflavin; L-Rhamnose; SKF 104557 (N-Despropyl Ropinirole); SKF 104557 Carbamyl Glucuronide; SKF 96990; SKF 96990 Glucuronide; Hydroxy Ropinirole; SKF 89124 Glucuronide; rosuvastatin; rosuvastatin-glucuronide; Salicin; Sb-611855 (Intermediate Of M3); Sb_Y (Intermediate Of M4); D-glucitol; SCH 488128; SCH 57871; SCH 57871 Glucuronide; selenate; selenite; D-serine; L-serine; Nw 1689 (N-Dealkylated Safinamide); Nw 1689 Acyl Glucuronide; Sulfathiazole; Sulfathiazole Glucuronide; Siroheme; simvastatin-acyl-glucuronide; 2-Sulfamoylacetylphenol; 2-Sulfamoylacetylphenol Glucuronide; simvastatin dihydroxy acid form; SN-38; SN38 glucuronide; sulfate; Spermidine; Sulfinpyrazone; Sulfinpyrazone Glucuronide; Sulfinpyrazone Sulfone; Sulfinpyrazone Sulfone Glucuronide; Sitagliptin; Sitagliptin M3 (Ether Glucuronide Conjugate Of A Hydroxylated Derivative); Sitagliptin M4 (N-Carbomyl Glucuronide Conjugate); Succinate; Sucrose; sulfoacetate; D-Tagaturonate; N-(2-Methyl-3-Chlorophenyl)-Anthranilic Acid; Taurine; Troglitazone; Troglitazone Glucuronide; 5,6,7,8-Tetrahydrofolate; Thiamin; L-threonine; thiomethyl-sulphoxide-conjugate-acetaminophen; Thymidine; Tolfenamic Acid; Tolfenamic Acid 1A; Tolfenamic Acid 1B; Tolfenamic Acid 1X; Tolfenamic Acid 2; Tolfenamic Acid 2A; Tolfenamic Acid 3; Tolfenamic Acid 4; N-(2-Hydroxymethyl-3-Chlorophenyl)-Anthranilic Acid; N-(2-Hydroxymethyl-3-Chloro-4-Hydroxyphenyl)-Anthranilic Acid; N-(2-Formyl-3-Chlorophenyl) Anthranilic Acid; N-(2-Methyl-3- Chloro-4-Hydroxyphenyl)-Anthranilic Acid; Tolfenamic Acid M4A; N-(2-Methyl-3-Chloro-5-Hydroxyphenyl)-Anthranilic Acid; Tolfenamic Acid M5A; Tolfenamic Acid M5B; N-(2-Carboxy-3-Chlorophenyl)-Anthranilic Acid; N-(2-Methyl-3-Chloro-4-Metoxyphenyl)-Anthranilic Acid; Telmisartan; Telmisartan Glucuronide; trimethylamine; thiomethyl-conjugate-acetaminophen; Trimethylamine N-oxide; Tolcapone; Tolcapone N-Acetyl Amino Metabolite; Tolcapone N-Acetyl Amino Glucuronide; Tolcapone Amine Derivative; Tolcapone Amine Glucuronide; Tolcapone 3-Beta-D-Glucuronide; Tempol 1-O-Glucuronide And 4-O-Glucoside; Tempol 4-O-Glucoside; Tempol 4-O-Glucuronide; Tempol Hydroxylamine; Trehalose; L-tryptophan; thiomethyl-sulphoxide-acetaminophen-glucuronide; thiosulfate(2-); tetradecanoate (n-C14:0); L-tyrosine; uracil; Uridine; L-valine; Xanthine; xanthosine; aldehydo-D-xylose; Zinc.

Genes: ECP02999177_RS00905, ECP02999177_RS20645, ECP02999177_RS12775, ECP02999177_RS16955, ECP02999177_RS21920, ECP02999177_RS17225, ECP02999177_RS02600, ECP02999177_RS06610, ECP02999177_RS20635, ECP02999177_RS21275, ECP02999177_RS27340, ECP02999177_RS25575, ECP02999177_RS22625, ECP02999177_RS03330, ECP02999177_RS13615, ECP02999177_RS17035, ECP02999177_RS20650, ECP02999177_RS07410, ECP02999177_RS00925, ECP02999177_RS23340, ECP02999177_RS22190, ECP02999177_RS18510, ECP02999177_RS22230, ECP02999177_RS09950, ECP02999177_RS22175, ECP02999177_RS18465, ECP02999177_RS12180, ECP02999177_RS09945, ECP02999177_RS05565, ECP02999177_RS20270, ECP02999177_RS22170, ECP02999177_RS18065, ECP02999177_RS22200, ECP02999177_RS22155, ECP02999177_RS23350, ECP02999177_RS22285, ECP02999177_RS02845, ECP02999177_RS09975, ECP02999177_RS14955, ECP02999177_RS09965, ECP02999177_RS22240, ECP02999177_RS17865, ECP02999177_RS18725, ECP02999177_RS10870, ECP02999177_RS22165, ECP02999177_RS22150, ECP02999177_RS21925, ECP02999177_RS01435, ECP02999177_RS16115, ECP02999177_RS22975, ECP02999177_RS10930, ECP02999177_RS06560, ECP02999177_RS22235, ECP02999177_RS18475, ECP02999177_RS18060, ECP02999177_RS09960, ECP02999177_RS22135, ECP02999177_RS13535, ECP02999177_RS22125, ECP02999177_RS09540, ECP02999177_RS22160, ECP02999177_RS20275, ECP02999177_RS20655, ECP02999177_RS22250, ECP02999177_RS05155, ECP02999177_RS22185, ECP02999177_RS22195, ECP02999177_RS01430, ECP02999177_RS22225, ECP02999177_RS22215, ECP02999177_RS22130, ECP02999177_RS14600, ECP02999177_RS14615, ECP02999177_RS17765, ECP02999177_RS17220, ECP02999177_RS22205, ECP02999177_RS18505, ECP02999177_RS18470, ECP02999177_RS00105, ECP02999177_RS22210, ECP02999177_RS19835, ECP02999177_RS22120, ECP02999177_RS22145, ECP02999177_RS14115, ECP02999177_RS22115, ECP02999177_RS00830, ECP02999177_RS00090, ECP02999177_RS17870, ECP02999177_RS22180, ECP02999177_RS03340, ECP02999177_RS23685, ECP02999177_RS22140, ECP02999177_RS23355, ECP02999177_RS19840, ECP02999177_RS13220, ECP02999177_RS14605, ECP02999177_RS20660, ECP02999177_RS17785, ECP02999177_RS14400, ECP02999177_RS17175, ECP02999177_RS22245, ECP02999177_RS17230, ECP02999177_RS18455, ECP02999177_RS18460